One subsystem of mbry_add_from_modelseed_1 (xinlia/BuildGEM), a genome-scale metabolic model of Methylocystis bryophila: 15 reactions.
The model file names no subsystems; reactions are grouped by the subsystem or pathway that their identifiers have in BiGG, VMH, KEGG or MetaCyc, so a group may be only a fragment of its pathway.

1. L-aspartate:oxygen oxidoreductase, EC 1.4.3.16
   O2 + L-Aspartate → Iminoaspartate + H2O2  (cytosol)

2. Nicotinamide amidohydrolase, EC 3.5.1.19, 3.5.1.4
   Nicotinamide + H2O → NH3 + Niacin  (cytosol)

3. Nicotinate D-ribonucleotide:diphosphate phosphoribosyltransferase, EC 2.4.2.11
   PPi + Nicotinate ribonucleotide ⇌ Niacin + PRPP  (cytosol)

4. NAD+ phosphohydrolase, EC 3.6.1.22, 3.6.1.9
   H2O + NAD → AMP + 2 H+ + Nicotinamide ribonucleotide  (cytosol)

5. Nicotinamide-D-ribonucleotide amidohydrolase, EC 3.5.1.42
   Nicotinamide ribonucleotide + H2O → NH3 + Nicotinate ribonucleotide  (cytosol)

6. Nicotinate-nucleotide:pyrophosphate phosphoribosyltransferase (carboxylating), EC 2.4.2.19
   Nicotinate ribonucleotide + CO2 + PPi → H+ + PRPP + Quinolinate  (cytosol)

7. glycerone phosphate:iminosuccinate alkyltransferase (cyclizing), EC 2.5.1.72
   Quinolinate + 2 H2O + Phosphate + H+ → Glycerone-phosphate + Iminoaspartate  (cytosol)

8. ATP:nicotinamide-nucleotide adenylyltransferase, EC 2.7.7.1, 2.7.7.18
   ATP + Nicotinate ribonucleotide ⇌ PPi + Deamido-NAD  (cytosol)

9. Deamino-NAD+ nucleotidohydrolase, EC 3.6.1.22, 3.6.1.9
   Deamido-NAD + H2O → AMP + 2 H+ + Nicotinate ribonucleotide  (cytosol)

10. Nicotinate D-ribonucleotide phosphohydrolase, EC 3.1.3.5
   H2O + Nicotinate ribonucleotide → Nicotinate D-ribonucleoside + Phosphate  (cytosol)

11. Deamido-NAD+:L-glutamine amido-ligase (AMP-forming), EC 6.3.5.1
   H2O + ATP + L-Glutamine + Deamido-NAD → NAD + PPi + AMP + L-Glutamate + 2 H+  (cytosol)

12. ATP:nicotinamide-nucleotide adenylyltransferase, EC 2.7.7.1, 2.7.7.18
   ATP + Nicotinamide ribonucleotide ⇌ NAD + PPi  (cytosol)

13. Nicotinamide ribonucleotide phosphohydrolase, EC 3.1.3.5
   H2O + Nicotinamide ribonucleotide → N-Ribosylnicotinamide + Phosphate  (cytosol)

14. ATP:NAD+ 2'-phosphotransferase, EC 2.7.1.23
   ATP + NAD → NADP + ADP + H+  (cytosol)

15. NADPH:NAD+ oxidoreductase (B-specific), EC 1.6.1.1, 1.6.1.2, 1.6.1.3
   NAD + NADPH ⇌ NADH + NADP  (cytosol)

Subsystem: Nicotinate and nicotinamide metabolism